One subsystem of E. coli iJR904 (bioasp/meneco-pp), a genome-scale metabolic model of an organism or community that the file does not name: 29 reactions.
The model file names no subsystems; reactions are grouped by the subsystem or pathway that their identifiers have in BiGG, VMH, KEGG or MetaCyc, so a group may be only a fragment of its pathway.

1. Acetyl-CoA acyltransferase (hexadecanoyl-CoA), (r)
   3oodcoa + Coenzyme A <-> Palmitoyl-CoA (n-C16:0CoA) + Acetyl-CoA  (cytosol)

2. Acetyl-CoA C-acetyltransferase, EC 2.3.1.9
   2 Acetyl-CoA <-> Coenzyme A + Acetoacetyl-CoA  (cytosol)

3. Acetyl-CoA C-acyltransferase (hexanoyl-CoA) (r), EC 2.3.1.9
   Acetyl-CoA + Hexanoyl-CoA (n-C6:0CoA) <-> 3-Oxooctanoyl-CoA + Coenzyme A  (cytosol)

4. Acetyl-CoA C-acyltransferase (octanoyl-CoA) (r), EC 2.3.1.16, 2.3.1.9
   Acetyl-CoA + Octanoyl-CoA (n-C8:0CoA) <-> 3-Oxodecanoyl-CoA + Coenzyme A  (cytosol)

5. Acetyl-CoA C-acyltransferase (decanoyl-CoA) (r), EC 2.3.1.9
   Acetyl-CoA + Decanoyl-CoA (n-C10:0CoA) <-> 3-Oxododecanoyl-CoA + Coenzyme A  (cytosol)

6. 3-hydroxyacyl-CoA dehydrogenase (3-oxododecanoyl-CoA), EC 1.1.1.211, 1.1.1.35
   3-Oxododecanoyl-CoA + H+ + Nicotinamide adenine dinucleotide - reduced <-> Nicotinamide adenine dinucleotide + (S)-3-Hydroxydodecanoyl-CoA  (cytosol)

7. 3-hydroxyacyl-CoA dehydratase (3-hydroxydodecanoyl-CoA), EC 4.2.1.17, 4.2.1.74
   (S)-3-Hydroxydodecanoyl-CoA <-> H2O + Trans-Dodec-2-enoyl-CoA  (cytosol)

8. Acyl-CoA dehydrogenase (dodecanoyl-CoA), EC 1.3.3.6, 1.3.8.7, 1.3.8.8
   Dodecanoyl-CoA (n-C12:0CoA) + Flavin adenine dinucleotide oxidized <-> Flavin adenine dinucleotide reduced + Trans-Dodec-2-enoyl-CoA  (cytosol)

9. Acetyl-CoA C-acyltransferase (dodecanoyl-CoA) (r), EC 2.3.1.16, 2.3.1.9
   Acetyl-CoA + Dodecanoyl-CoA (n-C12:0CoA) <-> 3-Oxotetradecanoyl-CoA + Coenzyme A  (cytosol)

10. 3-hydroxyacyl-CoA dehydrogenase (3-oxotetradecanoyl-CoA), EC 1.1.1.211, 1.1.1.35
   3-Oxotetradecanoyl-CoA + H+ + Nicotinamide adenine dinucleotide - reduced <-> Nicotinamide adenine dinucleotide + (S)-3-Hydroxytetradecanoyl-CoA  (cytosol)

11. 3-hydroxyacyl-CoA dehydratase (3-hydroxytetradecanoyl-CoA), EC 4.2.1.17, 4.2.1.74
   (S)-3-Hydroxytetradecanoyl-CoA <-> H2O + Trans-Tetradec-2-enoyl-CoA  (cytosol)

12. Acyl-CoA dehydrogenase (tetradecanoyl-CoA), EC 1.3.3.6, 1.3.8.7, 1.3.8.8
   Flavin adenine dinucleotide oxidized + Tetradecanoyl-CoA (n-C14:0CoA) <-> Flavin adenine dinucleotide reduced + Trans-Tetradec-2-enoyl-CoA  (cytosol)

13. Acetyl-CoA C-acyltransferase (tetradecanoyl-CoA) (r), EC 2.3.1.155, 2.3.1.16, 2.3.1.9
   Acetyl-CoA + Tetradecanoyl-CoA (n-C14:0CoA) <-> 3-Oxohexadecanoyl-CoA + Coenzyme A  (cytosol)

14. 3-hydroxyacyl-CoA dehydrogenase (3-oxohexadecanoyl-CoA), EC 1.1.1.211, 1.1.1.35
   3-Oxohexadecanoyl-CoA + H+ + Nicotinamide adenine dinucleotide - reduced <-> (S)-3-Hydroxyhexadecanoyl-CoA + Nicotinamide adenine dinucleotide  (cytosol)

15. Acetyl-CoA ACP transacylase, EC 2.3.1.-, 2.3.1.179, 2.3.1.180
   ACP + Acetyl-CoA <-> Acetyl-ACP + Coenzyme A  (cytosol)

16. Beta-ketoacyl-ACP synthase (2), EC 2.3.1.180
   Acetyl-CoA + H+ + Malonyl-[acyl-carrier protein] -> CO2 + Coenzyme A + Acetoacetyl-ACP  (cytosol)

17. Acyl-CoA dehydrogenase (hexadecanoyl-CoA), EC 1.3.3.6, 1.3.8.7, 1.3.8.8
   Flavin adenine dinucleotide oxidized + Palmitoyl-CoA (n-C16:0CoA) <-> Flavin adenine dinucleotide reduced + Trans-Hexadec-2-enoyl-CoA  (cytosol)

18. 3-cis-2-trans-enoyl-CoA isomerase, EC 5.3.3.8
   Hexadecenoyl-CoA (n-C16:1CoA) <-> Trans-Hexadec-2-enoyl-CoA  (cytosol)

19. Acyl-CoA dehydrogenase (octadecanoyl-CoA)
   Flavin adenine dinucleotide oxidized + Stearoyl-CoA (n-C18:0CoA) <-> Flavin adenine dinucleotide reduced + Trans-Octadec-2-enoyl-CoA  (cytosol)

20. 3-cis-2-trans-enoyl-CoA isomerase, EC 5.3.3.8
   Octadecenoyl-CoA (n-C18:1CoA) <-> Trans-Octadec-2-enoyl-CoA  (cytosol)

21. 3-hydroxyacyl-CoA dehydratase (3-hydroxyoctadecanoyl-CoA), EC 4.2.1.134, 4.2.1.17
   (S)-3-Hydroxyoctadecanoyl-CoA <-> Trans-Octadec-2-enoyl-CoA + H2O  (cytosol)

22. 3-hydroxyacyl-CoA dehydratase (3-hydroxybutanoyl-CoA), EC 4.2.1.150, 4.2.1.17, 4.2.1.55
   (S)-3-Hydroxybutanoyl-CoA <-> H2O + Crotonoyl-CoA  (cytosol)

23. 3-hydroxyacyl-CoA dehydratase (3-hydroxyoctanoyl-CoA), EC 4.2.1.17, 4.2.1.74
   (S)-3-Hydroxyoctanoyl-CoA <-> Trans-Oct-2-enoyl-CoA + H2O  (cytosol)

24. 3-hydroxyacyl-CoA dehydratase (3-hydroxydecanoyl-CoA), EC 4.2.1.17, 4.2.1.74
   (S)-3-Hydroxydecanoyl-CoA <-> H2O + Trans-Dec-2-enoyl-CoA  (cytosol)

25. 3-hydroxyacyl-CoA dehydrogenase (3-oxohexanoyl-CoA), EC 1.1.1.211, 1.1.1.35
   3-Oxohexanoyl-CoA + H+ + Nicotinamide adenine dinucleotide - reduced <-> Nicotinamide adenine dinucleotide + (S)-3-Hydroxyhexanoyl-CoA  (cytosol)

26. 3-hydroxyacyl-CoA dehydratase (3-hydroxyhexanoyl-CoA), EC 4.2.1.17, 4.2.1.74
   (S)-3-Hydroxyhexanoyl-CoA <-> H2O + Trans-Hex-2-enoyl-CoA  (cytosol)

27. 3-hydroxyacyl-CoA dehydrogenase (3-oxooctadecanoyl-CoA), peroxisomal, EC 1.1.1.35
   3oodcoa + H+ + Nicotinamide adenine dinucleotide - reduced <-> Nicotinamide adenine dinucleotide + (S)-3-Hydroxyoctadecanoyl-CoA  (cytosol)

28. Malonyl-CoA-ACP transacylase, EC 2.3.1.-, 2.3.1.0, 2.3.1.39
   ACP + Malonyl CoA C24H33N7O19P3S <-> Malonyl-[acyl-carrier protein] + Coenzyme A  (cytosol)

29. Malonyl-ACP decarboxylase, EC 2.3.1, 4.1.1.87
   H+ + Malonyl-[acyl-carrier protein] -> CO2 + Acetyl-ACP  (cytosol)

Subsystem: Membrane Lipid Metabolism